2-Oxocarboxylic acid metabolism - Luteitalea pratensis
KEGG pathway abac01210
Organism: Luteitalea pratensis (Prokaryotes > Bacteria > Acidobacteriota > Luteitalea)
Projected from a reference pathway through KEGG orthologs, so not all of it need apply to this organism.
Class: Pathway map

2-Oxocarboxylic acids, also called 2-oxo acids and alpha-keto acids, are the most elementary set of metabolites that includes pyruvate (2-oxopropanoate), 2-oxobutanoate, oxaloacetate (2-oxosuccinate) and 2-oxoglutarate. This diagram illustrates the architecture of chain extension and modification reaction modules for 2-oxocarboxylic acids. The chain extension module RM001 is a tricarboxylic pathway where acetyl-CoA derived carbon is used to extend the chain length by one. The chain modification modules RM002 (including RM032) and RM033, together with a reductive amination step (RC00006 or RC00036), generate basic and branched-chain amino acids, respectively. The modification module RM030 is used in the biosynthesis of glucosinolates, a class of plant secondary metabolites, for conversion to oxime followed by addition of thio-glucose moiety. Furthermore, the chain extension from 2-oxoadipate to 2-oxosuberate is followed by coenzyme B biosynthesis in methonogenic archaea.

Valine/isoleucine biosynthesis, pyruvate => valine / 2-oxobutanoate => isoleucine (module M00019, complete in this genome):
Step 1: Pyruvate => (S)-2-Acetolactate. (S)-2-Acetolactate + CO2 <=> 2 Pyruvate (R00226, EC 2.2.1.6). Catalysed by acetolactate synthase I/II/III large subunit: ilvB (LuPra_03182); acetolactate synthase I/III small subunit: ilvH (LuPra_03181).
Step 2: (S)-2-Acetolactate <=> 3-Hydroxy-3-methyl-2-oxobutanoic acid (R05071, EC 1.1.1.86). Catalysed by ketol-acid reductoisomerase: ilvC (LuPra_03180).
Step 3: 3-Hydroxy-3-methyl-2-oxobutanoic acid => (R)-2,3-Dihydroxy-3-methylbutanoate. (R)-2,3-Dihydroxy-3-methylbutanoate + NADP+ <=> 3-Hydroxy-3-methyl-2-oxobutanoic acid + NADPH + H+ (R04440, EC 1.1.1.86). Catalysed by ketol-acid reductoisomerase: ilvC.
- Alternative to steps 2-3: (S)-2-Acetolactate => (R)-2,3-Dihydroxy-3-methylbutanoate. (R)-2,3-Dihydroxy-3-methylbutanoate + NADP+ <=> (S)-2-Acetolactate + NADPH + H+ (R04439, EC 1.1.1.86). Catalysed by ketol-acid reductoisomerase: ilvC.
Step 4: (R)-2,3-Dihydroxy-3-methylbutanoate => 3-Methyl-2-oxobutanoic acid. (R)-2,3-Dihydroxy-3-methylbutanoate <=> 3-Methyl-2-oxobutanoic acid + H2O (R04441, EC 4.2.1.9). Catalysed by dihydroxy-acid dehydratase: ilvD_2 (LuPra_03183).
Step 5: 3-Methyl-2-oxobutanoic acid <=> L-Valine. L-Valine + 2-Oxoglutarate <=> 3-Methyl-2-oxobutanoic acid + L-Glutamate (R01214, EC 2.6.1.42). Catalysed by branched-chain amino acid aminotransferase: dat_1 (LuPra_03451), ilvK (LuPra_05710).
Step 6: New starting compound: 2-Oxobutanoate => (S)-2-Aceto-2-hydroxybutanoate. Pyruvate + 2-Oxobutanoate <=> (S)-2-Aceto-2-hydroxybutanoate + CO2 (R08648, EC 2.2.1.6). Catalysed by acetolactate synthase I/II/III large subunit: ilvB; acetolactate synthase I/III small subunit: ilvH.
Step 7: (S)-2-Aceto-2-hydroxybutanoate <=> (R)-3-Hydroxy-3-methyl-2-oxopentanoate (R05069, EC 1.1.1.86). Catalysed by ketol-acid reductoisomerase: ilvC.
Step 8: (R)-3-Hydroxy-3-methyl-2-oxopentanoate => (R)-2,3-Dihydroxy-3-methylpentanoate. (R)-2,3-Dihydroxy-3-methylpentanoate + NADP+ <=> (R)-3-Hydroxy-3-methyl-2-oxopentanoate + NADPH + H+ (R05068, EC 1.1.1.86). Catalysed by ketol-acid reductoisomerase: ilvC.
Step 9: (R)-2,3-Dihydroxy-3-methylpentanoate => (S)-3-Methyl-2-oxopentanoic acid. (R)-2,3-Dihydroxy-3-methylpentanoate <=> (S)-3-Methyl-2-oxopentanoic acid + H2O (R05070, EC 4.2.1.9). Catalysed by dihydroxy-acid dehydratase: ilvD_2.
Step 10: (S)-3-Methyl-2-oxopentanoic acid <=> L-Isoleucine. L-Isoleucine + 2-Oxoglutarate <=> (S)-3-Methyl-2-oxopentanoic acid + L-Glutamate (R02199, EC 2.6.1.42). Catalysed by branched-chain amino acid aminotransferase: dat_1, ilvK.

Citrate cycle, first carbon oxidation, oxaloacetate => 2-oxoglutarate (module M00010, complete in this genome):
Step 1: Oxaloacetate + Acetyl-CoA => Citrate. Citrate + CoA <=> Acetyl-CoA + H2O + Oxaloacetate (R00351, EC 2.3.3.1, 2.3.3.5). Catalysed by citrate synthase: aarA (LuPra_03045), citZ (LuPra_05874).
Step 2: Citrate => Isocitrate. Citrate <=> cis-Aconitate + H2O (R01325, EC 4.2.1.3). Catalysed by aconitate hydratase: acn (LuPra_04632). Then: Isocitrate <=> cis-Aconitate + H2O (R01900, EC 4.2.1.3). Catalysed by aconitate hydratase: acn. Alternatively: Citrate <=> Isocitrate (R01324, EC 4.2.1.3). Catalysed by aconitate hydratase: acn.
Step 3: Isocitrate => 2-Oxoglutarate. Isocitrate + NADP+ <=> Oxalosuccinate + NADPH + H+ (R01899, EC 1.1.1.42). Catalysed by isocitrate dehydrogenase: icd_1 (LuPra_04163). Then: Oxalosuccinate <=> 2-Oxoglutarate + CO2 (R00268, EC 1.1.1.42). Catalysed by isocitrate dehydrogenase: icd_1. Alternatively: Isocitrate + NADP+ <=> 2-Oxoglutarate + CO2 + NADPH + H+ (R00267, EC 1.1.1.42). Catalysed by isocitrate dehydrogenase: icd_1. Alternatively: Isocitrate + NAD+ <=> 2-Oxoglutarate + CO2 + NADH + H+ (R00709, EC 1.1.1.41). Catalysed by isocitrate dehydrogenase (NAD+): icd_2 (LuPra_05591).

Ornithine biosynthesis, glutamate => ornithine (module M00028, complete in this genome):
Step 1: L-Glutamate => N-Acetyl-L-glutamate. Acetyl-CoA + L-Glutamate <=> CoA + N-Acetyl-L-glutamate (R00259, EC 2.3.1.1). Catalysed by amino-acid N-acetyltransferase: argA_1 (LuPra_00728); glutamate N-acetyltransferase / amino-acid N-acetyltransferase: argJ (LuPra_00727).
Step 2: N-Acetyl-L-glutamate => N-Acetyl-L-glutamate 5-phosphate. ATP + N-Acetyl-L-glutamate <=> ADP + N-Acetyl-L-glutamate 5-phosphate (R02649, EC 2.7.2.8). Catalysed by acetylglutamate kinase: argB (LuPra_00730).
Step 3: N-Acetyl-L-glutamate 5-phosphate => N-Acetyl-L-glutamate 5-semialdehyde. N-Acetyl-L-glutamate 5-semialdehyde + Orthophosphate + NADP+ <=> N-Acetyl-L-glutamate 5-phosphate + NADPH + H+ (R03443, EC 1.2.1.38). Catalysed by N-acetyl-gamma-glutamyl-phosphate reductase: argC (LuPra_00731).
Step 4: N-Acetyl-L-glutamate 5-semialdehyde => N-Acetylornithine. N-Acetylornithine + 2-Oxoglutarate <=> N-Acetyl-L-glutamate 5-semialdehyde + L-Glutamate (R02283, EC 2.6.1.11). Catalysed by acetylornithine/N-succinyldiaminopimelate aminotransferase: argD (LuPra_00729).
Step 5: N-Acetylornithine => L-Ornithine. N-Acetylornithine + H2O <=> Acetate + L-Ornithine (R00669, EC 3.5.1.16). Catalysed by acetylornithine deacetylase: argE_1 (LuPra_05595), argE_2 (LuPra_05718). Alternatively: N-Acetylornithine + L-Glutamate <=> L-Ornithine + N-Acetyl-L-glutamate (R02282, EC 2.3.1.35). Catalysed by glutamate N-acetyltransferase / amino-acid N-acetyltransferase: argJ.

Leucine biosynthesis, 2-oxoisovalerate => 2-oxoisocaproate (module M00432, complete in this genome):
Step 1: 3-Methyl-2-oxobutanoic acid + Acetyl-CoA => alpha-Isopropylmalate. alpha-Isopropylmalate + CoA <=> Acetyl-CoA + 3-Methyl-2-oxobutanoic acid + H2O (R01213, EC 2.3.3.13). Catalysed by 2-isopropylmalate synthase: leuA (LuPra_00023).
Step 2: alpha-Isopropylmalate => (2R,3S)-3-Isopropylmalate. alpha-Isopropylmalate <=> 2-Isopropylmaleate + H2O (R03968, EC 4.2.1.33). Catalysed by 3-isopropylmalate/(R)-2-methylmalate dehydratase large subunit: leuC (LuPra_00018); 3-isopropylmalate/(R)-2-methylmalate dehydratase small subunit: leuD (LuPra_00019). Then: (2R,3S)-3-Isopropylmalate <=> 2-Isopropylmaleate + H2O (R04001, EC 4.2.1.33). Catalysed by 3-isopropylmalate/(R)-2-methylmalate dehydratase large subunit: leuC; 3-isopropylmalate/(R)-2-methylmalate dehydratase small subunit: leuD.
Step 3: (2R,3S)-3-Isopropylmalate => 4-Methyl-2-oxopentanoate. (2R,3S)-3-Isopropylmalate + NAD+ <=> (2S)-2-Isopropyl-3-oxosuccinate + NADH + H+ (R04426, EC 1.1.1.85). Catalysed by 3-isopropylmalate dehydrogenase: leuB (LuPra_00024). Then: 4-Methyl-2-oxopentanoate + CO2 <=> (2S)-2-Isopropyl-3-oxosuccinate (R01652). Non-enzymatic.

Pyruvate oxidation, pyruvate => acetyl-CoA (module M00307, complete in this genome):
Step 1: Pyruvate + Thiamin diphosphate => 2-(alpha-Hydroxyethyl)thiamine diphosphate. Pyruvate + Thiamin diphosphate <=> 2-(alpha-Hydroxyethyl)thiamine diphosphate + CO2 (R00014, EC 1.2.4.1, 2.2.1.6). Catalysed by pyruvate dehydrogenase E1 component: aceE (LuPra_04693); acetolactate synthase I/II/III large subunit: ilvB; acetolactate synthase I/III small subunit: ilvH.
Step 2: 2-(alpha-Hydroxyethyl)thiamine diphosphate + Enzyme N6-(lipoyl)lysine <=> [Dihydrolipoyllysine-residue acetyltransferase] S-acetyldihydrolipoyllysine + Thiamin diphosphate (R03270, EC 1.2.4.1). Catalysed by pyruvate dehydrogenase E1 component: aceE.
Step 3: [Dihydrolipoyllysine-residue acetyltransferase] S-acetyldihydrolipoyllysine => Acetyl-CoA + Enzyme N6-(dihydrolipoyl)lysine. Acetyl-CoA + Enzyme N6-(dihydrolipoyl)lysine <=> CoA + [Dihydrolipoyllysine-residue acetyltransferase] S-acetyldihydrolipoyllysine (R02569, EC 2.3.1.12). Catalysed by pyruvate dehydrogenase E2 component (dihydrolipoyllysine-residue acetyltransferase): aceF (LuPra_04692), pdhC (LuPra_06036).
- Alternative to steps 1-3: Pyruvate => Acetyl-CoA. Pyruvate + CoA + NAD+ <=> Acetyl-CoA + CO2 + NADH + H+ (R00209, EC 1.2.1.104). Catalysed by pyruvate dehydrogenase E1 component: aceE; dihydrolipoyl dehydrogenase: lpdA (LuPra_04691), lpdG (LuPra_06037); pyruvate dehydrogenase E2 component (dihydrolipoyllysine-residue acetyltransferase): aceF, pdhC. Alternatively: 2 Reduced ferredoxin + Acetyl-CoA + CO2 + 2 H+ <=> 2 Oxidized ferredoxin + Pyruvate + CoA (R01196, EC 1.2.7.1, 1.2.7.11). Catalysed by 2-oxoglutarate/2-oxoacid ferredoxin oxidoreductase subunit alpha: korA (LuPra_04156); 2-oxoglutarate/2-oxoacid ferredoxin oxidoreductase subunit beta: korB (LuPra_04155); pyruvate-ferredoxin/flavodoxin oxidoreductase: nifJ (LuPra_04111). Alternatively: Pyruvate + CoA + Oxidized flavodoxin <=> Acetyl-CoA + CO2 + Reduced flavodoxin (R10866, EC 1.2.8.1). Catalysed by pyruvate-ferredoxin/flavodoxin oxidoreductase: nifJ.
Step 4: Enzyme N6-(dihydrolipoyl)lysine => Enzyme N6-(lipoyl)lysine. Enzyme N6-(dihydrolipoyl)lysine + NAD+ <=> Enzyme N6-(lipoyl)lysine + NADH + H+ (R07618, EC 1.8.1.4). Catalysed by dihydrolipoyl dehydrogenase: lpdA, lpdG.

Isoleucine biosynthesis, pyruvate => 2-oxobutanoate (module M00535, partly present):
Step 1: Pyruvate => (R)-2-Methylmalate. Reaction R07399. No gene is listed for this step.
Step 2: (R)-2-Methylmalate => 2-Methylmaleate. (R)-2-Methylmalate <=> 2-Methylmaleate + H2O (R03896, EC 4.2.1.35). Catalysed by 3-isopropylmalate/(R)-2-methylmalate dehydratase large subunit: leuC; 3-isopropylmalate/(R)-2-methylmalate dehydratase small subunit: leuD.
Step 3: 2-Methylmaleate => D-erythro-3-Methylmalate. 2-Methylmaleate + H2O <=> D-erythro-3-Methylmalate (R03898, EC 4.2.1.35). Catalysed by 3-isopropylmalate/(R)-2-methylmalate dehydratase large subunit: leuC; 3-isopropylmalate/(R)-2-methylmalate dehydratase small subunit: leuD.
Step 4: D-erythro-3-Methylmalate => 2-Oxobutanoate. 2-Oxobutanoate + CO2 + NADH + H+ <=> D-erythro-3-Methylmalate + NAD+ (R00994, EC 1.1.1.85). Catalysed by 3-isopropylmalate dehydrogenase: leuB.

Further reactions:
- L-Aspartate => 4-Phospho-L-aspartate. ATP + L-Aspartate <=> ADP + 4-Phospho-L-aspartate (R00480, EC 2.7.2.4). Catalysed by aspartate kinase: lysC_1 (LuPra_03866), lysC_2 (LuPra_05722).
- 4-Phospho-L-aspartate => L-Aspartate 4-semialdehyde. L-Aspartate 4-semialdehyde + Orthophosphate + NADP+ <=> 4-Phospho-L-aspartate + NADPH + H+ (R02291, EC 1.2.1.11). Catalysed by aspartate-semialdehyde dehydrogenase: asd2 (LuPra_05723).
- 2-Oxoglutarate <=> L-Glutamate. L-Alanine + 2-Oxoglutarate <=> Pyruvate + L-Glutamate (R00258, EC 2.6.1.2). Catalysed by alanine-synthesizing transaminase: alaA_1 (LuPra_00476), alaA_2 (LuPra_06198).
- Links 2-Oxoglutarate + L-Phenylalanine and L-Glutamate + Phenylpyruvate. L-Phenylalanine + 2-Oxoglutarate <=> Phenylpyruvate + L-Glutamate (R00694, EC 2.6.1.1). Catalysed by aspartate aminotransferase: LuPra_03702.
- Links 2-Oxoglutarate + L-Tyrosine and L-Glutamate + 3-(4-Hydroxyphenyl)pyruvate. L-Tyrosine + 2-Oxoglutarate <=> 3-(4-Hydroxyphenyl)pyruvate + L-Glutamate (R00734, EC 2.6.1.1). Catalysed by aspartate aminotransferase: LuPra_03702.
- 2-Oxoglutarate => Succinyl-CoA. 2 Reduced ferredoxin + Succinyl-CoA + CO2 + 2 H+ <=> 2 Oxidized ferredoxin + 2-Oxoglutarate + CoA (R01197, EC 1.2.7.11, 1.2.7.3). Catalysed by 2-oxoglutarate/2-oxoacid ferredoxin oxidoreductase subunit alpha: korA; 2-oxoglutarate/2-oxoacid ferredoxin oxidoreductase subunit beta: korB.
- 2-Oxoglutarate => Succinyl-CoA. 2-Oxoglutarate + CoA + NAD+ <=> Succinyl-CoA + CO2 + NADH + H+ (R08549, EC 1.2.1.105). Catalysed by 2-oxoglutarate dehydrogenase E1 component: odhA (LuPra_03576); dihydrolipoyl dehydrogenase: lpdA, lpdG; 2-oxoglutarate dehydrogenase E2 component (dihydrolipoamide succinyltransferase): odhB (LuPra_03577).
- 2-Oxoadipate => Glutaryl-CoA. 2-Oxoadipate + CoA + NAD+ <=> Glutaryl-CoA + CO2 + NADH + H+ (R01933, EC 1.2.1.-). Catalysed by dihydrolipoyl dehydrogenase: lpdA, lpdG; 2-oxoglutarate dehydrogenase E2 component (dihydrolipoamide succinyltransferase): odhB.
- 2-Oxoadipate <=> L-2-Aminoadipate. L-2-Aminoadipate + 2-Oxoglutarate <=> 2-Oxoadipate + L-Glutamate (R01939, EC 2.6.1.39). Catalysed by 2-aminoadipate transaminase: lysN_2 (LuPra_03534).
- 3-Methyl-2-oxobutanoic acid => 2-Methylpropanoyl-CoA. 3-Methyl-2-oxobutanoic acid + CoA + NAD+ <=> 2-Methylpropanoyl-CoA + CO2 + NADH + H+ (R01210, EC 1.2.1.25). Catalysed by dihydrolipoyl dehydrogenase: lpdA, lpdG; 2-oxoisovalerate dehydrogenase E1 component: bfmBAB (LuPra_05932).
- 2-Oxobutanoate <=> (S)-2-Aminobutanoate. (S)-2-Aminobutanoate + 2-Oxoglutarate <=> 2-Oxobutanoate + L-Glutamate (R10991, EC 2.6.1.42). Catalysed by branched-chain amino acid aminotransferase: dat_1, ilvK.
- (S)-3-Methyl-2-oxopentanoic acid => (S)-2-Methylbutanoyl-CoA. (S)-3-Methyl-2-oxopentanoic acid + CoA + NAD+ <=> (S)-2-Methylbutanoyl-CoA + CO2 + NADH + H+ (R03171, EC 1.2.1.25). Catalysed by dihydrolipoyl dehydrogenase: lpdA, lpdG; 2-oxoisovalerate dehydrogenase E1 component: bfmBAB.
- Oxaloacetate <=> L-Aspartate. L-Aspartate + 2-Oxoglutarate <=> Oxaloacetate + L-Glutamate (R00355, EC 2.6.1.1). Catalysed by aspartate aminotransferase: LuPra_03702.
- alpha-Isopropylmalate => (2R,3S)-3-Isopropylmalate. (2R,3S)-3-Isopropylmalate <=> alpha-Isopropylmalate (R10170, EC 4.2.1.33). Catalysed by 3-isopropylmalate/(R)-2-methylmalate dehydratase large subunit: leuC; 3-isopropylmalate/(R)-2-methylmalate dehydratase small subunit: leuD.
- (2R,3S)-3-Isopropylmalate => 4-Methyl-2-oxopentanoate. (2R,3S)-3-Isopropylmalate + NAD+ <=> 4-Methyl-2-oxopentanoate + CO2 + NADH + H+ (R10052, EC 1.1.1.85). Catalysed by 3-isopropylmalate dehydrogenase: leuB.
- 4-Methyl-2-oxopentanoate <=> L-Leucine. L-Leucine + 2-Oxoglutarate <=> 4-Methyl-2-oxopentanoate + L-Glutamate (R01090, EC 2.6.1.42). Catalysed by branched-chain amino acid aminotransferase: dat_1, ilvK.
- 4-Methyl-2-oxopentanoate => 3-Methylbutanoyl-CoA. 4-Methyl-2-oxopentanoate + CoA + NAD+ <=> 3-Methylbutanoyl-CoA + CO2 + NADH + H+ (R01651, EC 1.2.1.25). Catalysed by dihydrolipoyl dehydrogenase: lpdA, lpdG; 2-oxoisovalerate dehydrogenase E1 component: bfmBAB.
- L-Alanine <=> Pyruvate. L-Alanine + Glyoxylate <=> Pyruvate + Glycine (R00369, EC 2.6.1.44, 2.6.1.-). Catalysed by alanine-glyoxylate transaminase / serine-glyoxylate transaminase / serine-pyruvate transaminase: pucG (LuPra_02136); 2-aminoadipate transaminase: lysN_2.
- 2-(2'-Methylthio)ethylmalic acid <=> 3-(2'-Methylthio)ethylmalic acid (R08620, EC 4.2.1.170). Catalysed by 3-isopropylmalate/(R)-2-methylmalate dehydratase large subunit: leuC.
- Links 2-Oxo-5-methylthiopentanoic acid and Homomethionine. 2-Oxo-5-methylthiopentanoic acid + L-Amino acid <=> Homomethionine + 2-Oxo acid (R08622, EC 2.6.1.-). Catalysed by branched-chain amino acid aminotransferase: dat_1, ilvK.
- 2-(3'-Methylthio)propylmalic acid <=> 3-(3'-Methylthio)propylmalic acid (R08624, EC 4.2.1.170). Catalysed by 3-isopropylmalate/(R)-2-methylmalate dehydratase large subunit: leuC.
- Links 2-Oxo-6-methylthiohexanoic acid and Dihomomethionine. 2-Oxo-6-methylthiohexanoic acid + L-Amino acid <=> Dihomomethionine + 2-Oxo acid (R08626, EC 2.6.1.-). Catalysed by branched-chain amino acid aminotransferase: dat_1, ilvK.
- 2-(4'-Methylthio)butylmalic acid <=> 3-(4'-Methylthio)butylmalic acid (R08628, EC 4.2.1.170). Catalysed by 3-isopropylmalate/(R)-2-methylmalate dehydratase large subunit: leuC.
- 2-(5'-Methylthio)pentylmalic acid <=> 3-(5'-Methylthio)pentylmalic acid (R08634, EC 4.2.1.170). Catalysed by 3-isopropylmalate/(R)-2-methylmalate dehydratase large subunit: leuC.
- 2-(6'-Methylthio)hexylmalic acid <=> 3-(6'-Methylthio)hexylmalic acid (R08641, EC 4.2.1.170). Catalysed by 3-isopropylmalate/(R)-2-methylmalate dehydratase large subunit: leuC.
- 2-(7'-Methylthio)heptylmalic acid <=> 3-(7'-Methylthio)heptylmalic acid (R08645, EC 4.2.1.170). Catalysed by 3-isopropylmalate/(R)-2-methylmalate dehydratase large subunit: leuC.

Modules complete in this genome:
- Valine/isoleucine biosynthesis, pyruvate => valine / 2-oxobutanoate => isoleucine (M00019)
- Ornithine biosynthesis, glutamate => ornithine (M00028)
- Citrate cycle, first carbon oxidation, oxaloacetate => 2-oxoglutarate (M00010)
- Citrate cycle, second carbon oxidation, 2-oxoglutarate => oxaloacetate (M00011)
- Leucine biosynthesis, 2-oxoisovalerate => 2-oxoisocaproate (M00432)
- Pyruvate oxidation, pyruvate => acetyl-CoA (M00307)

Related pathways:
- Citrate cycle (TCA cycle); Arginine biosynthesis; Alanine, aspartate and glutamate metabolism; Glycine, serine and threonine metabolism; Cysteine and methionine metabolism; Valine, leucine and isoleucine biosynthesis; Lysine biosynthesis; Lysine degradation; Pyruvate metabolism; Propanoate metabolism; Methane metabolism
